One subsystem of iCN718 strain model 470.1576, a genome-scale metabolic model of Acinetobacter baumannii strain 470.1576: 3 reactions and 6 genes.

1. L-glutamate transport via ABC system, EC 3.6.3.21
   ATP C10H12N5O13P3 [cytosol] + L-Glutamate [extracellular space] + H2O [cytosol] -> ADP C10H12N5O10P2 [cytosol] + L-Glutamate [cytosol] + H+ [cytosol] + Phosphate [cytosol]
   Genes: artP and ABAYE2160 and ABAYE2161 and ABAYE2159

2. Intracellular transport
   L-Glutamate [cytosol] -> L-Glutamate [endoplasmic reticulum]

3. Na+/glutamate symport
   L-Glutamate [extracellular space] + Sodium [extracellular space] -> L-Glutamate [cytosol] + Sodium [cytosol]
   Genes: ABAYE1309 or ABAYE2187

Genes: artP, ABAYE2160, ABAYE2161, ABAYE2159, ABAYE1309, ABAYE2187

Subsystem: GLU transport